UO_31 (SysBioChalmers/EnzymeConstrained_humanModels): Pentose and glucuronate interconversions
Organism: Homo sapiens
13 reactions and 13 genes.

reaction | equation | compartment | EC | gene rule | PMID
HMR_4592 | D-xylose + H+ + NADPH <-> NADP+ + xylitol | cytosol | 1.1.1.21 | AKR1B1 or AKR1B10 | -
HMR_4591 | NAD+ + xylitol -> H+ + L-xylulose + NADH | cytosol | 1.1.1.15 | PECR or MECR | 13373783
HMR_4590 | H+ + L-xylulose + NADPH -> NADP+ + xylitol | cytosol | 1.1.1.10 | DCXR | 28341, 4397414, 6821187
HMR_4593 | NAD+ + xylitol -> D-xylulose + H+ + NADH | cytosol | 1.1.1.9 | SORD | -
HMR_4595 | ADP + D-xylulose-5-phosphate + H+ <-> ATP + D-xylulose | cytosol | 2.7.1.17 | XYLB | -
HMR_8342 | H+ + L-xylulose + NADH <-> L-arabitol + NAD+ | cytosol | - | - | -
HMR_8341 | H+ + L-arabinose + NADPH -> L-arabitol + NADP+ | cytosol | 1.1.1.21, 1.1.1.2 | AKR7A2 or AKR1B1 or AKR1A1 | -
HMR_8344 | glucuronate + H+ + NADPH <-> L-gulonate + NADP+ | endoplasmic reticulum | - | AKR1A1 | -
HMR_8352 | 3-dehydro-L-gulonate + H+ + NADH <-> L-gulonate + NAD+ | cytosol | - | CRYL1 | -
HMR_6537 | glucuronate + H+ + NADPH <-> L-gulonate + NADP+ | cytosol | 1.1.1.2 | AKR1A1 | 1748675
HMR_8726 | ATP + D-ribulose -> ADP + H+ + ribulose-5-phosphate | cytosol | - | RBKS | -
HMR_8727 | H2O + UDP-glucuronate -> D-glucuronate 1-phosphate + 2 H+ + UMP | cytosol | 2.4.1.117 | ALG5 | -
HMR_8729 | H2O + UDP-glucuronate -> glucuronate + H+ + UDP | cytosol | 4.1.1.35 | UXS1 | -

Genes: DCXR, PECR, MECR, AKR1B1, AKR1B10, SORD, XYLB, AKR7A2, AKR1A1, CRYL1, RBKS, ALG5, UXS1